One subsystem of Genome-scale model of Yarrowia lipolytica W29 (yhong075-sketch/iyali26_gem), a genome-scale metabolic model of Yarrowia lipolytica: 46 reactions and 30 genes.

reaction | equation | compartment | EC | gene rule | PMID
ethanolamine kinase | ATP + ethanolamine => 2 H+_p+1 + ADP + O-phosphoethanolamine | cytoplasm | 2.7.1.82 | YALI1_E20159g [YALI1E20159g] | -
glycerol-3-phosphate dehydrogenase (NAD) | 2 H+_p+1 + NADH + dihydroxyacetone phosphate => NAD + glycerol 3-phosphate | cytoplasm | 1.1.1.8 | COBRAProtein381 [YALI1B04433g] | -
phosphoethanolamine cytidyltransferase | H+_p+1 + CTP + O-phosphoethanolamine => diphosphate + CDP-ethanolamine | cytoplasm | 2.7.7.14 | YALI1_C08197g [YALI1C08197g] | -
glycerol-3-phosphate/dihydroxyacetone phosphate acyltransferase | acyl-CoA + dihydroxyacetone phosphate => CoA + acylglycerone phosphate | endosomal membrane | 2.3.1.42 | YALI1_C00230g [YALI1C00230g] | -
glycerol-3-phosphate/dihydroxyacetone phosphate acyltransferase | acyl-CoA + dihydroxyacetone phosphate => acylglycerone phosphate + CoA | lipid particle | 2.3.1.42 | YALI1_C00230g [YALI1C00230g] | -
acyldihydroxyacetonephosphate reductase | acylglycerone phosphate + H+_p+1 + NADPH <=> 1-acyl-sn-glycerol 3-phosphate + NADP(+)_C21H28N7O17P3 | lipid particle | - | - | -
glycerol-3-phosphate/dihydroxyacetone phosphate acyltransferase | acyl-CoA + glycerol 3-phosphate => CoA + 1-acyl-sn-glycerol 3-phosphate | endosomal membrane | 2.3.1.15 | YALI1_C00230g [YALI1C00230g] | - Closed in the default model.
glycerophosphodiester phosphodiesterase (glycerophosphocholine) | H2O + sn-glycero-3-phosphocholine => choline + glycerol 3-phosphate | cytoplasm | 3.1.4.46, 3.1.4.2 | YALI1_E38859g [YALI1E38859g] | -
choline kinase | ATP + choline => H+_p+1 + ADP + choline phosphate | cytoplasm | 2.7.1.32 | YALI1_E20159g [YALI1E20159g] | -
choline phosphate cytididyltransferase | choline phosphate + CTP => diphosphate + CDP-choline | cytoplasm | 2.7.7.15 | YALI1_D22834g [YALI1D22834g] | -
phosphatidylserine decarboxylase | H+_p+1 + phosphatidyl-L-serine => CO2 + phosphatidylethanolamine | Golgi membrane | 4.1.1.65 | YALI1_D04432g [YALI1D04432g] | -
phosphatidylserine decarboxylase | H+_p+1 + phosphatidyl-L-serine => CO2 + phosphatidylethanolamine | vacuolar membrane | 4.1.1.65 | YALI1_D04432g [YALI1D04432g] | -
choline/ethanolaminephosphotransferase | CDP-ethanolamine + diglyceride => H+_p+1 + CMP + phosphatidylethanolamine | endosomal membrane | 2.7.8.1, 2.7.8.2 | YALI1_C15420g [YALI1C15420g] | - Closed in the default model.
PE diacylglycerol acyltransferase | phosphatidylethanolamine + diglyceride <=> triglyceride + 1-acylglycerophosphoethanolamine | endosomal membrane | - | COBRAProtein908 [YALI1E20049g] | -
phosphatidylethanolamine methyltransferase | S-adenosyl-L-methionine + phosphatidylethanolamine => H+_p+1 + S-adenosyl-L-homocysteine + phosphatidyl-N-methylethanolamine | endosomal membrane | 2.1.1.17 | COBRAProtein930 [YALI1E07347g] | -
phospholipid methyltransferase | S-adenosyl-L-methionine + phosphatidyl-N-methylethanolamine => H+_p+1 + S-adenosyl-L-homocysteine + phosphatidyl-N,N-dimethylethanolamine | endosomal membrane | 2.1.1.71 | COBRAProtein938 [YALI1E15432g] | -
phospholipid methyltransferase | S-adenosyl-L-methionine + phosphatidyl-N,N-dimethylethanolamine => H+_p+1 + S-adenosyl-L-homocysteine + phosphatidylcholine | endosomal membrane | 2.1.1.71 | COBRAProtein938 [YALI1E15432g] | -
PC phospholipase B | H2O + phosphatidylcholine => H+_p+1 + 1-acylglycerophosphocholine + fatty acid | endosomal membrane | 3.1.1.5 | COBRAProtein909 [YALI1B14733g] | -
LPC phospholipase B | H2O + 1-acylglycerophosphocholine => H+_p+1 + sn-glycero-3-phosphocholine + fatty acid | endosomal membrane | 3.1.1.5 | COBRAProtein909 [YALI1B14733g] | -
CDP-diacylglycerol synthase | CTP + H+_p+1 + phosphatidate <=> CDP-diacylglycerol + diphosphate | endosomal membrane | 2.7.7.41 | YALI1_E17431g [YALI1E17431g] | -
phosphatidylinositol synthase | CDP-diacylglycerol + myo-inositol => H+_p+1 + CMP + 1-phosphatidyl-1D-myo-inositol | endosomal membrane | 2.7.8.11 | YALI1_F27002g [YALI1F27002g] | -
PS synthase | CDP-diacylglycerol + L-serine => H+_p+1 + CMP + phosphatidyl-L-serine | endosomal membrane | 2.7.8.8 | YALI1_D10930g [YALI1D10930g] | -
Phosphatidyl-N-methylethanolamine N-methyltransferase, yeast-specific | S-adenosyl-L-methionine [cytoplasm] + 0.01 phosphatidyl-N,N-dimethylethanolamine [endosomal membrane] => H+_p+1 [cytoplasm] + S-adenosyl-L-homocysteine [cytoplasm] + 0.01 phosphatidylcholine [cytoplasm] | several | - | COBRAProtein1034 [YALI0E12442g] | -
cholinephosphotransferase | CDP-choline + diglyceride => H+_p+1 + CMP + phosphatidylcholine | endosomal membrane | 2.7.8.2 | YALI1_C15420g [YALI1C15420g] | - Closed in the default model.
PC phospholipase B | H2O + phosphatidylcholine => H+_p+1 + 1-acylglycerophosphocholine + fatty acid | endosome | 3.1.1.5 | YALI1_E19263g [YALI1E19263g] or YALI1_D10495g [YALI1D10495g] or COBRAProtein910 [YALI1B02733g] or COBRAProtein913 [YALI1E26513g] | -
LPC phospholipase B | H2O + 1-acylglycerophosphocholine => H+_p+1 + sn-glycero-3-phosphocholine + fatty acid | endosome | 3.1.1.5 | YALI1_E19263g [YALI1E19263g] or YALI1_D10495g [YALI1D10495g] or COBRAProtein910 [YALI1B02733g] or COBRAProtein913 [YALI1E26513g] | -
PE phospholipase B | H2O + phosphatidylethanolamine => H+_p+1 + fatty acid + 1-acylglycerophosphoethanolamine | endosome | 3.1.1.5 | YALI1_E19263g [YALI1E19263g] or YALI1_D10495g [YALI1D10495g] or COBRAProtein910 [YALI1B02733g] or COBRAProtein913 [YALI1E26513g] | -
LPE phospholipase B | H2O + 1-acylglycerophosphoethanolamine => H+_p+1 + fatty acid + sn-glycero-3-phosphoethanolamine | endosome | 3.1.1.5 | YALI1_E19263g [YALI1E19263g] or YALI1_D10495g [YALI1D10495g] or COBRAProtein910 [YALI1B02733g] or COBRAProtein913 [YALI1E26513g] | -
PS phospholipase B | H2O + phosphatidyl-L-serine => H+_p+1 + fatty acid + 1-acylglycerophosphoserine | endosome | 3.1.1.5 | YALI1_E19263g [YALI1E19263g] or YALI1_D10495g [YALI1D10495g] or COBRAProtein910 [YALI1B02733g] or COBRAProtein913 [YALI1E26513g] | -
LPS phospholipase B | H2O + 1-acylglycerophosphoserine => H+_p+1 + fatty acid + sn-glycero-3-phosphoserine | endosome | 3.1.1.5 | YALI1_E19263g [YALI1E19263g] or YALI1_D10495g [YALI1D10495g] or COBRAProtein910 [YALI1B02733g] or COBRAProtein913 [YALI1E26513g] | -
LPI phospholipase B | H2O + 1-acylglycerophosphoinositol => H+_p+1 + 1-(sn-glycero-3-phospho)-1D-myo-inositol + fatty acid | endosome | 3.1.1.5 | YALI1_E19263g [YALI1E19263g] or YALI1_D10495g [YALI1D10495g] or COBRAProtein910 [YALI1B02733g] or COBRAProtein913 [YALI1E26513g] | -
PC phospholipase D | H2O + phosphatidylcholine => H+_p+1 + choline + phosphatidate | endosome | 3.1.4.4 | YALI1_E22633g [YALI1E22633g] | -
phospholipase D | H2O + phosphatidylcholine => H+_p+1 + choline + phosphatidate | endosome | 3.1.4.4 | YALI1_E22633g [YALI1E22633g] | -
ATP:ethanolamine O-phosphotransferase | ATP + ethanolamine => 2 H+_p+1 + ADP + O-phosphoethanolamine | cytoplasm | 2.7.1.82 | YALI1_B12742g [YALI1B12742g] | -
CDP-diacylglycerol synthase | CTP + H+_p+1 + phosphatidate <=> CDP-diacylglycerol + diphosphate | mitochondrial membrane | 2.7.7.41 | YALI1_E17431g [YALI1E17431g] | -
cardiolipin synthase | CDP-diacylglycerol + phosphatidylglycerol => H+_p+1 + CMP + cardiolipin | mitochondrial membrane | 2.7.8.- | YALI1_F31283g [YALI1F31283g] | -
CL phospholipase | H2O + cardiolipin => H+_p+1 + monolysocardiolipin + fatty acid | mitochondrial membrane | - | YALI1_D22083g [YALI1D22083g] | -
MLCL:PC acyltransferase | phosphatidylcholine + monolysocardiolipin <=> 1-acylglycerophosphocholine + cardiolipin | mitochondrial membrane | - | YALI1_C19814g [YALI1C19814g] | -
lysophosphatidylcholine acyltransferase | 1-acylglycerophosphocholine + acyl-CoA => phosphatidylcholine + CoA | mitochondrial membrane | 2.3.1.23 | - | -
lysoPC acyltransferase, mitochondrial membrane | 1-acylglycerophosphocholine + acyl-CoA => phosphatidylcholine + CoA | mitochondrial membrane | - | - | -
phosphatidylserine decarboxylase | H+_p+1 + phosphatidyl-L-serine => CO2 + phosphatidylethanolamine | mitochondrial membrane | 4.1.1.65 | YALI1_D27274g [YALI1D27274g] | -
phosphatidylglycerolphosphate synthase | CDP-diacylglycerol + glycerol 3-phosphate => H+_p+1 + CMP + 3-(3-sn-phosphatidyl)-sn-glycerol 1-phosphate | mitochondrial membrane | 2.7.8.5 | YALI1_E17162g [YALI1E17162g] | -
PGP phosphatase | H2O + 3-(3-sn-phosphatidyl)-sn-glycerol 1-phosphate => phosphate + phosphatidylglycerol | mitochondrial membrane | - | YALI1_A13994g [YALI1A13994g] | -
PG phospholipase C | H2O + phosphatidylglycerol => H+_p+1 + glycerol 3-phosphate + diglyceride | mitochondrial membrane | 3.1.4.2 | YALI1_F11605g [YALI1F11605g] | -
glycerol-3-phosphate dehydrogenase (fad) | FAD + glycerol 3-phosphate => dihydroxyacetone phosphate + FADH2 + 2 H+_p+1 | mitochondria | 1.1.5.3 | YALI1_B18499g [YALI1B18499g] | -
glycerol-3-phosphate dehydrogenase (NAD) | 2 H+_p+1 + NADH + dihydroxyacetone phosphate => NAD + glycerol 3-phosphate | mitochondria | 1.1.1.8 | COBRAProtein381 [YALI1B04433g] | -

Genes: YALI1_E17431g, YALI1_E20159g, YALI1_D22834g, YALI1_B18499g, COBRAProtein381, YALI1_C00230g, YALI1_E38859g, YALI1_D27274g, YALI1_D04432g, YALI1_C08197g, YALI1_F31283g, YALI1_A13994g, YALI1_D22083g, YALI1_C19814g, YALI1_C15420g, COBRAProtein908, COBRAProtein909, YALI1_E19263g, YALI1_D10495g, COBRAProtein910, COBRAProtein913, YALI1_F11605g, YALI1_E22633g, COBRAProtein930, YALI1_E17162g, YALI1_F27002g, YALI1_D10930g, COBRAProtein938, YALI1_B12742g, COBRAProtein1034

Subsystem: Glycerophospholipid metabolism